One subsystem of pseudomonas_carveme (bnsb-lab-iith/NAViFluX), a genome-scale metabolic model of an organism or community that the file does not name: 326 reactions and 286 genes (part 2 of 2).
The model file names no subsystems; reactions are grouped by the subsystem or pathway that their identifiers have in BiGG, VMH, KEGG or MetaCyc, so a group may be only a fragment of its pathway.

reaction | equation | compartment | EC | gene rule | PMID
Orotate transport via proton symport (2 H) (periplasm) | 2 H+ [periplasm] + Orotate [periplasm] -> 2 H+ [cytosol] + Orotate [cytosol] | several | - | NP_248809.1 or NP_249874.1 | -
Phosphatidate transport via ABC system (n-C12:0, periplasm) | ATP [cytosol] + H2O [cytosol] + 1,2-didodecanoyl-sn-glycerol 3-phosphate [cytosol] -> ADP [cytosol] + H+ [cytosol] + 1,2-didodecanoyl-sn-glycerol 3-phosphate [periplasm] + Phosphate [cytosol] | several | - | NP_249804.1 or NP_251918.1 or NP_253684.1 | -
Phosphatidate transport via ABC system (n-C14:0, periplasm) | ATP [cytosol] + H2O [cytosol] + 1,2-ditetradecanoyl-sn-glycerol 3-phosphate [cytosol] -> ADP [cytosol] + H+ [cytosol] + 1,2-ditetradecanoyl-sn-glycerol 3-phosphate [periplasm] + Phosphate [cytosol] | several | - | NP_249804.1 or NP_251918.1 | -
Phosphatidate transport via ABC system (n-C14:1, periplasm) | ATP [cytosol] + H2O [cytosol] + 1,2-ditetradec-7-enoyl-sn-glycerol 3-phosphate [cytosol] -> ADP [cytosol] + H+ [cytosol] + 1,2-ditetradec-7-enoyl-sn-glycerol 3-phosphate [periplasm] + Phosphate [cytosol] | several | - | NP_249804.1 or NP_251918.1 | -
Phosphatidate transport via ABC system (n-C16:0, periplasm) | ATP [cytosol] + H2O [cytosol] + 1,2-dihexadecanoyl-sn-glycerol 3-phosphate [cytosol] -> ADP [cytosol] + H+ [cytosol] + 1,2-dihexadecanoyl-sn-glycerol 3-phosphate [periplasm] + Phosphate [cytosol] | several | - | NP_249804.1 or NP_251918.1 or NP_253684.1 | -
Phosphatidate transport via ABC system (n-C16:1, periplasm) | ATP [cytosol] + H2O [cytosol] + 1,2-dihexadec-9-enoyl-sn-glycerol 3-phosphate [cytosol] -> ADP [cytosol] + H+ [cytosol] + 1,2-dihexadec-9-enoyl-sn-glycerol 3-phosphate [periplasm] + Phosphate [cytosol] | several | - | NP_249804.1 or NP_251918.1 or NP_253684.1 | -
Phosphatidate transport via ABC system (n-C18:0, periplasm) | ATP [cytosol] + H2O [cytosol] + 1,2-dioctadecanoyl-sn-glycerol 3-phosphate [cytosol] -> ADP [cytosol] + H+ [cytosol] + 1,2-dioctadecanoyl-sn-glycerol 3-phosphate [periplasm] + Phosphate [cytosol] | several | - | NP_249804.1 or NP_251918.1 or NP_253684.1 | -
Phosphatidate transport via ABC system (n-C18:1, periplasm) | ATP [cytosol] + H2O [cytosol] + 1,2-dioctadec-11-enoyl-sn-glycerol 3-phosphate [cytosol] -> ADP [cytosol] + H+ [cytosol] + 1,2-dioctadec-11-enoyl-sn-glycerol 3-phosphate [periplasm] + Phosphate [cytosol] | several | - | NP_249804.1 or NP_251918.1 or NP_253684.1 | -
Phenylacetic acid transport via sodium symport MSF | Sodium [periplasm] + Phenylacetic acid [periplasm] <-> Sodium [cytosol] + Phenylacetic acid [cytosol] | several | - | - | -
Phosphatidylethanolamine transport via ABC system (n-C12:0, periplasm) | ATP [cytosol] + H2O [cytosol] + Phosphatidylethanolamine (didodecanoyl, n-C12:0) [cytosol] -> ADP [cytosol] + H+ [cytosol] + Phosphatidylethanolamine (didodecanoyl, n-C12:0) [periplasm] + Phosphate [cytosol] | several | - | NP_249804.1 or NP_251918.1 or NP_253684.1 | -
Phosphatidylethanolamine transport via ABC system (n-C14:0, periplasm) | ATP [cytosol] + H2O [cytosol] + Phosphatidylethanolamine (ditetradecanoyl, n-C14:0) [cytosol] -> ADP [cytosol] + H+ [cytosol] + Phosphatidylethanolamine (ditetradecanoyl, n-C14:0) [periplasm] + Phosphate [cytosol] | several | - | NP_249804.1 or NP_251918.1 or NP_253684.1 | -
Phosphatidylethanolamine transport via ABC system (n-C14:1, periplasm) | ATP [cytosol] + H2O [cytosol] + Phosphatidylethanolamine (ditetradec-7-enoyl, n-C14:1) [cytosol] -> ADP [cytosol] + H+ [cytosol] + Phosphatidylethanolamine (ditetradec-7-enoyl, n-C14:1) [periplasm] + Phosphate [cytosol] | several | - | NP_249804.1 or NP_251918.1 or NP_253684.1 | -
Phosphatidylethanolamine transport via ABC system (n-C16:0, periplasm) | ATP [cytosol] + H2O [cytosol] + Phosphatidylethanolamine (dihexadecanoyl, n-C16:0) [cytosol] -> ADP [cytosol] + H+ [cytosol] + Phosphatidylethanolamine (dihexadecanoyl, n-C16:0) [periplasm] + Phosphate [cytosol] | several | - | NP_249804.1 or NP_251918.1 or NP_253684.1 | -
Phosphatidylethanolamine transport via ABC system (n-C16:1, periplasm) | ATP [cytosol] + H2O [cytosol] + Phosphatidylethanolamine (dihexadec-9enoyl, n-C16:1) [cytosol] -> ADP [cytosol] + H+ [cytosol] + Phosphatidylethanolamine (dihexadec-9enoyl, n-C16:1) [periplasm] + Phosphate [cytosol] | several | - | NP_249804.1 or NP_251918.1 or NP_253684.1 | -
Phosphatidylethanolamine transport via ABC system (n-C18:0, periplasm) | ATP [cytosol] + H2O [cytosol] + Phosphatidylethanolamine (dioctadecanoyl, n-C18:0) [cytosol] -> ADP [cytosol] + H+ [cytosol] + Phosphatidylethanolamine (dioctadecanoyl, n-C18:0) [periplasm] + Phosphate [cytosol] | several | - | NP_249804.1 or NP_251918.1 or NP_253684.1 | -
Phosphatidylethanolamine transport via ABC system (n-C18:1, periplasm) | ATP [cytosol] + H2O [cytosol] + Phosphatidylethanolamine (dioctadec-11-enoyl, n-C18:1) [cytosol] -> ADP [cytosol] + H+ [cytosol] + Phosphatidylethanolamine (dioctadec-11-enoyl, n-C18:1) [periplasm] + Phosphate [cytosol] | several | - | NP_249804.1 or NP_251918.1 or NP_253684.1 | -
Phosphatidylglycerol transport via ABC system (n-C12:0, periplasm) | ATP [cytosol] + H2O [cytosol] + Phosphatidylglycerol (didodecanoyl, n-C12:0) [cytosol] -> ADP [cytosol] + H+ [cytosol] + Phosphatidylglycerol (didodecanoyl, n-C12:0) [periplasm] + Phosphate [cytosol] | several | - | NP_249804.1 or NP_251918.1 or NP_253684.1 | -
Phosphatidylglycerol transport via ABC system (n-C14:0, periplasm) | ATP [cytosol] + H2O [cytosol] + Phosphatidylglycerol (ditetradecanoyl, n-C14:0) [cytosol] -> ADP [cytosol] + H+ [cytosol] + Phosphatidylglycerol (ditetradecanoyl, n-C14:0) [periplasm] + Phosphate [cytosol] | several | - | NP_249804.1 or NP_251918.1 or NP_253684.1 | -
Phosphatidylglycerol transport via ABC system (n-C14:1, periplasm) | ATP [cytosol] + H2O [cytosol] + Phosphatidylglycerol (ditetradec-7-enoyl, n-C14:1) [cytosol] -> ADP [cytosol] + H+ [cytosol] + Phosphatidylglycerol (ditetradec-7-enoyl, n-C14:1) [periplasm] + Phosphate [cytosol] | several | - | NP_249804.1 or NP_251918.1 or NP_253684.1 | -
Phosphatidylglycerol transport via ABC system (n-C16:0, periplasm) | ATP [cytosol] + H2O [cytosol] + Phosphatidylglycerol (dihexadecanoyl, n-C16:0) [cytosol] -> ADP [cytosol] + H+ [cytosol] + Phosphatidylglycerol (dihexadecanoyl, n-C16:0) [periplasm] + Phosphate [cytosol] | several | - | NP_249804.1 or NP_251918.1 or NP_253684.1 | -
Phosphatidylglycerol transport via ABC system (n-C16:1, periplasm) | ATP [cytosol] + H2O [cytosol] + Phosphatidylglycerol (dihexadec-9-enoyl, n-C16:1) [cytosol] -> ADP [cytosol] + H+ [cytosol] + Phosphatidylglycerol (dihexadec-9-enoyl, n-C16:1) [periplasm] + Phosphate [cytosol] | several | - | NP_249804.1 or NP_251918.1 or NP_253684.1 | -
Phosphatidylglycerol transport via ABC system (n-C18:0, periplasm) | ATP [cytosol] + H2O [cytosol] + Phosphatidylglycerol (dioctadecanoyl, n-C18:0) [cytosol] -> ADP [cytosol] + H+ [cytosol] + Phosphatidylglycerol (dioctadecanoyl, n-C18:0) [periplasm] + Phosphate [cytosol] | several | - | NP_249804.1 or NP_251918.1 or NP_253684.1 | -
Phosphatidylglycerol transport via ABC system (n-C18:1, periplasm) | ATP [cytosol] + H2O [cytosol] + Phosphatidylglycerol (dioctadec-11-enoyl, n-C18:1) [cytosol] -> ADP [cytosol] + H+ [cytosol] + Phosphatidylglycerol (dioctadec-11-enoyl, n-C18:1) [periplasm] + Phosphate [cytosol] | several | - | NP_249804.1 or NP_251918.1 or NP_253684.1 | -
Phosphatidylglycerophosphate transport via ABC system (n-C12:0, periplasm) | ATP [cytosol] + H2O [cytosol] + Phosphatidylglycerophosphate (didodecanoyl, n-C12:0) [cytosol] -> ADP [cytosol] + H+ [cytosol] + Phosphatidylglycerophosphate (didodecanoyl, n-C12:0) [periplasm] + Phosphate [cytosol] | several | - | NP_249804.1 or NP_251918.1 or NP_253684.1 | -
Phosphatidylglycerophosphate transport via ABC system (n-C14:0, periplasm) | ATP [cytosol] + H2O [cytosol] + Phosphatidylglycerophosphate (ditetradecanoyl, n-C14:0) [cytosol] -> ADP [cytosol] + H+ [cytosol] + Phosphatidylglycerophosphate (ditetradecanoyl, n-C14:0) [periplasm] + Phosphate [cytosol] | several | - | NP_249804.1 or NP_251918.1 or NP_253684.1 | -
Phosphatidylglycerophosphate transport via ABC system (n-C14:1, periplasm) | ATP [cytosol] + H2O [cytosol] + Phosphatidylglycerophosphate (ditetradec-7-enoyl, n-C14:1) [cytosol] -> ADP [cytosol] + H+ [cytosol] + Phosphatidylglycerophosphate (ditetradec-7-enoyl, n-C14:1) [periplasm] + Phosphate [cytosol] | several | - | NP_249804.1 or NP_251918.1 or NP_253684.1 | -
Phosphatidylglycerophosphate transport via ABC system (n-C16:0, periplasm) | ATP [cytosol] + H2O [cytosol] + Phosphatidylglycerophosphate (dihexadecanoyl, n-C16:0) [cytosol] -> ADP [cytosol] + H+ [cytosol] + Phosphatidylglycerophosphate (dihexadecanoyl, n-C16:0) [periplasm] + Phosphate [cytosol] | several | - | NP_249804.1 or NP_251918.1 or NP_253684.1 | -
Phosphatidylglycerophosphate transport via ABC system (n-C16:1, periplasm) | ATP [cytosol] + H2O [cytosol] + Phosphatidylglycerophosphate (dihexadec-9-enoyl, n-C16:1) [cytosol] -> ADP [cytosol] + H+ [cytosol] + Phosphatidylglycerophosphate (dihexadec-9-enoyl, n-C16:1) [periplasm] + Phosphate [cytosol] | several | - | NP_249804.1 or NP_251918.1 or NP_253684.1 | -
Phosphatidylglycerophosphate transport via ABC system (n-C18:0, periplasm) | ATP [cytosol] + H2O [cytosol] + Phosphatidylglycerophosphate (dioctadecanoyl, n-C18:0) [cytosol] -> ADP [cytosol] + H+ [cytosol] + Phosphatidylglycerophosphate (dioctadecanoyl, n-C18:0) [periplasm] + Phosphate [cytosol] | several | - | NP_249804.1 or NP_251918.1 or NP_253684.1 | -
Phosphatidylglycerophosphate transport via ABC system (n-C18:1, periplasm) | ATP [cytosol] + H2O [cytosol] + Phosphatidylglycerophosphate (dioctadec-11-enoyl, n-C18:1) [cytosol] -> ADP [cytosol] + H+ [cytosol] + Phosphatidylglycerophosphate (dioctadec-11-enoyl, n-C18:1) [periplasm] + Phosphate [cytosol] | several | - | NP_249804.1 or NP_251918.1 or NP_253684.1 | -
Phosphate transport in via three Na+ symporter (periplasm) | 3 Sodium [periplasm] + Phosphate [periplasm] -> 3 Sodium [cytosol] + Phosphate [cytosol] | several | - | NP_254160.1 | -
Pantothenate sodium symporter (periplasm) | Sodium [periplasm] + (R)-Pantothenate [periplasm] -> Sodium [cytosol] + (R)-Pantothenate [cytosol] | several | - | NP_250109.1 | -
Na+/Propionate symporter (periplasm) | Sodium [periplasm] + Propionate (n-C3:0) [periplasm] -> Sodium [cytosol] + Propionate (n-C3:0) [cytosol] | several | - | NP_249474.1 | -
Propanol transport in via proton symport (periplasm) | H+ [periplasm] + 1-Propanol [periplasm] -> H+ [cytosol] + 1-Propanol [cytosol] | several | - | - | -
3-phenylpropionate transport via proton symport, reversible (periplasm) | H+ [periplasm] + Phenylpropanoate [periplasm] -> H+ [cytosol] + Phenylpropanoate [cytosol] | several | - | NP_250373.1 or NP_250758.1 | -
L-Prolinylglycine (Pro-Gly) transport via ABC system (periplasm) | ATP [cytosol] + H2O [cytosol] + L-Prolinylglycine [periplasm] -> ADP [cytosol] + H+ [cytosol] + Phosphate [cytosol] + L-Prolinylglycine [cytosol] | several | - | (NP_253193.1 and NP_253194.1 and NP_253195.1 and NP_253196.1) or (NP_253186.1 and NP_253193.1 and NP_253194.1 and NP_253195.1 and NP_253196.1) or (NP_253192.1 and NP_253193.1 and NP_253194.1 and NP_253195.1 and NP_253196.1) | -
L-proline transport via ABC system (periplasm) | ATP [cytosol] + H2O [cytosol] + L-Proline [periplasm] -> ADP [cytosol] + H+ [cytosol] + Phosphate [cytosol] + L-Proline [cytosol] | several | - | (NP_253781.1 and NP_253782.1) or (NP_252547.1 and NP_252881.1 and NP_252882.1) or (NP_252577.1 and NP_252578.1 and NP_252580.1) or (NP_252578.1 and NP_252579.1 and NP_252580.1) or (NP_253781.1 and NP_253782.1 and NP_253783.1) or (NP_253781.1 and NP_253782.1 and NP_253790.1) | -
L-proline reversible transport via proton symport (periplasm) | H+ [periplasm] + L-Proline [periplasm] -> H+ [cytosol] + L-Proline [cytosol] | several | - | NP_249480.1 or NP_252398.1 or NP_253033.1 or NP_253784.1 or NP_254057.1 | -
Na+/Proline-L symporter (periplasm) | Sodium [periplasm] + L-Proline [periplasm] -> Sodium [cytosol] + L-Proline [cytosol] | several | - | NP_249474.1 | -
Putrescine transport via ABC system (periplasm) | ATP [cytosol] + H2O [cytosol] + Putrescine [periplasm] -> ADP [cytosol] + H+ [cytosol] + Phosphate [cytosol] + Putrescine [cytosol] | several | 3.6.3.31 | NP_249017.1 or (NP_249016.1 and NP_252297.1 and NP_252299.1) or (NP_248894.1 and NP_249016.1 and NP_252297.1 and NP_252299.1) or (NP_248894.1 and NP_252297.1 and NP_252298.1 and NP_252299.1) or (NP_248895.1 and NP_248896.1 and NP_250101.1 and NP_252297.1) or (NP_248895.1 and NP_249016.1 and NP_250101.1 and NP_252297.1) or (NP_248895.1 and NP_250101.1 and NP_252297.1 and NP_252298.1) or (NP_248991.1 and NP_248993.1 and NP_248994.1 and NP_248995.1) or (NP_248992.1 and NP_248993.1 and NP_248994.1 and NP_248995.1) or (NP_248993.1 and NP_248994.1 and NP_248995.1 and NP_250101.1) or (NP_248993.1 and NP_248994.1 and NP_248995.1 and NP_251401.1) or (NP_249015.1 and NP_249016.1 and NP_250101.1 and NP_252297.1) or (NP_249016.1 and NP_250101.1 and NP_252297.1 and NP_252299.1) or (NP_249294.1 and NP_249295.1 and NP_249296.1 and NP_249297.1) | -
Putrescine/ornithine antiporter (periplasm) | Ornithine [cytosol] + Putrescine [periplasm] <-> Ornithine [periplasm] + Putrescine [cytosol] | several | - | - | -
Arginine/ornithine antiporter (periplasm) | L-Arginine [periplasm] + Ornithine [cytosol] <-> L-Arginine [cytosol] + Ornithine [periplasm] | several | - | NP_249885.1 or NP_253857.1 | -
Arginine/agmatine antiport (periplasm) | Agmatine [cytosol] + L-Arginine [periplasm] <-> Agmatine [periplasm] + L-Arginine [cytosol] | several | - | NP_250510.1 | -
L-arginine transport out via proton antiport (cytoplasm to periplasm) | L-Arginine [cytosol] + H+ [periplasm] -> L-Arginine [periplasm] + H+ [cytosol] | several | - | NP_253055.1 | -
L-arginine transport via ABC system (periplasm) | L-Arginine [periplasm] + ATP [cytosol] + H2O [cytosol] -> ADP [cytosol] + L-Arginine [cytosol] + H+ [cytosol] + Phosphate [cytosol] | several | 3.6.3.21 | NP_248763.1 or NP_249951.1 or (NP_248763.1 and NP_249951.1) or (NP_249947.1 and NP_253762.1) or (NP_251614.1 and NP_251615.1 and NP_251616.1) or (NP_252547.1 and NP_252881.1 and NP_252882.1) or (NP_249579.1 and NP_249580.1 and NP_249581.1 and NP_249583.1) or (NP_251613.1 and NP_251614.1 and NP_251615.1 and NP_251616.1) | -
L lysine transport in via proton symport  periplasm | L-Arginine [periplasm] + H+ [periplasm] -> L-Arginine [cytosol] + H+ [cytosol] | several | - | NP_253668.1 | -
Ornithine transport via ABC system (periplasm) | ATP [cytosol] + H2O [cytosol] + Ornithine [periplasm] -> ADP [cytosol] + H+ [cytosol] + Ornithine [cytosol] + Phosphate [cytosol] | several | 3.6.3.21 | (NP_251614.1 and NP_251615.1 and NP_251616.1) or (NP_249579.1 and NP_249580.1 and NP_249581.1 and NP_249583.1) or (NP_251613.1 and NP_251614.1 and NP_251615.1 and NP_251616.1) or (NP_253839.1 and NP_253840.1 and NP_253841.1 and NP_253842.1) | -
Putrescine transport in via proton symport | H+ [periplasm] + Putrescine [periplasm] -> H+ [cytosol] + Putrescine [cytosol] | several | - | NP_249013.1 or NP_250731.1 or NP_252287.1 or NP_254197.1 | -
Pyruvate transport via sodium symport | Sodium [periplasm] + Pyruvate [periplasm] -> Sodium [cytosol] + Pyruvate [cytosol] | several | - | - | -
P methyltoluene passive diffusion | P-methyltoluene [periplasm] -> P-methyltoluene [cytosol] | several | - | - | -
Quinate transport (periplasm) | Quinate [periplasm] <-> Quinate [cytosol] | several | - | - | -
Quinateproton symport transport | H+ [periplasm] + Quinate [periplasm] -> H+ [cytosol] + Quinate [cytosol] | several | - | NP_252398.1 | -
R 3 Hydroxy acid transport diffusion C101   periplasm | 3 Hydroxy 4Z decenic acid [periplasm] <-> 3 Hydroxy 4Z decenic acid [cytosol] | several | - | - | -
R 3 Hydroxy acid transport diffusion C160   periplasm | 3 Hydroxyhexadecanoic acid [periplasm] <-> 3 Hydroxyhexadecanoic acid [cytosol] | several | - | - | -
R 3 Hydroxy acid transport diffusion C50   periplasm | 3 Hydroxypentanoic acid [periplasm] <-> 3 Hydroxypentanoic acid [cytosol] | several | - | - | -
R 3 Hydroxyphenyl acid transport diffusion C60   periplasm | 3 Hydroxy 6 phenylhexanoic acid [periplasm] <-> 3 Hydroxy 6 phenylhexanoic acid [cytosol] | several | - | - | -
R 3 Hydroxyphenyl acid transport diffusion C80   periplasm | 3 Hydroxy 8 phenyloctanoic acid [periplasm] <-> 3 Hydroxy 8 phenyloctanoic acid [cytosol] | several | - | - | -
R 3 Hydroxyacetylthio acid transport diffusion C40   periplasm | 3 Hydroxy 4 acetylthiobutanoic acid [periplasm] <-> 3 Hydroxy 4 acetylthiobutanoic acid [cytosol] | several | - | - | -
D-ribose transport via ABC system (periplasm) | ATP [cytosol] + H2O [cytosol] + D-Ribose [periplasm] -> ADP [cytosol] + H+ [cytosol] + Phosphate [cytosol] + D-Ribose [cytosol] | several | 3.6.3.17 | NP_248826.1 or NP_250639.1 or NP_252526.1 or (NP_248827.1 and NP_250639.1) or (NP_248827.1 and NP_250639.1 and NP_253918.1) or (NP_250636.1 and NP_250637.1 and NP_250638.1) | -
Salmochelin S4 transport via ABC system periplasm | ATP [cytosol] + H2O [cytosol] + Salmochelin-S4 [cytosol] -> ADP [cytosol] + H+ [cytosol] + Phosphate [cytosol] + Salmochelin-S4 [periplasm] | several | - | NP_249937.1 | -
Salmochelin SX facilitated transport periplasm | Salmochelin-SX [periplasm] <-> Salmochelin-SX [cytosol] | several | - | - | -
D-sorbitol transport via PEP:Pyr PTS (periplasm) | Phosphoenolpyruvate [cytosol] + D-Sorbitol [periplasm] -> Pyruvate [cytosol] + D-Sorbitol 6-phosphate [cytosol] | several | - | NP_249028.1 and NP_253156.1 | -
Shikimate transport in via proton symport (periplasm) | H+ [periplasm] + Shikimate [periplasm] -> H+ [cytosol] + Shikimate [cytosol] | several | - | NP_252398.1 or NP_252438.1 | -
Sulfite transport via ABC system (periplasm) | ATP [cytosol] + H2O [cytosol] + Sulfite [periplasm] -> ADP [cytosol] + H+ [cytosol] + Phosphate [cytosol] + Sulfite [cytosol] | several | - | NP_251942.1 or (NP_248971.1 and NP_248972.1 and NP_248973.1 and NP_248974.1) or (NP_248971.1 and NP_248972.1 and NP_248973.1 and NP_250184.1) | -
Sulfate transport via sodium symport | Sodium [periplasm] + Sulfate [periplasm] -> Sodium [cytosol] + Sulfate [cytosol] | several | - | NP_252528.1 | -
Sucrose transport via PEP:Pyr  (periplasm) | Phosphoenolpyruvate [cytosol] + Sucrose [periplasm] -> Pyruvate [cytosol] + Sucrose 6-phosphate [cytosol] | several | - | NP_249028.1 and NP_253156.1 | -
Sulfoacetate transport via ABC system (periplasm) | ATP [cytosol] + H2O [cytosol] + Sulfoacetate [periplasm] -> ADP [cytosol] + H+ [cytosol] + Phosphate [cytosol] + Sulfoacetate [cytosol] | several | - | NP_251286.1 or (NP_248874.1 and NP_250997.1) or (NP_251286.1 and NP_252527.1) or (NP_251289.1 and NP_252133.1) or (NP_248763.1 and NP_251286.1 and NP_252138.1) or (NP_252132.1 and NP_252133.1 and NP_252135.1) or (NP_252625.1 and NP_252626.1 and NP_252627.1) | -
Taurine transport via ABC system (periplasm) | ATP [cytosol] + H2O [cytosol] + Taurine [periplasm] -> ADP [cytosol] + H+ [cytosol] + Phosphate [cytosol] + Taurine [cytosol] | several | 3.6.3.36 | (NP_248874.1 and NP_250997.1) or (NP_252626.1 and NP_252627.1) or (NP_252132.1 and NP_252133.1 and NP_252135.1) or (NP_252625.1 and NP_252626.1 and NP_252627.1) | -
Thiocyanate transport via diffusion  periplasm to periplasm | Thiocyanate [periplasm] <-> Thiocyanate [cytosol] | several | - | none (spontaneous) | -
Thiamine transport via ABC system (periplasm) | ATP [cytosol] + H2O [cytosol] + Thiamin [periplasm] -> ADP [cytosol] + H+ [cytosol] + Phosphate [cytosol] + Thiamin [cytosol] | several | - | NP_248763.1 or NP_251942.1 or NP_252527.1 | -
Thymine transport out via proton antiport  periplasm | H+ [periplasm] + Thymine [periplasm] -> H+ [cytosol] + Thymine [cytosol] | several | - | NP_249134.1 | -
Trinitrotoluene transport via diffusion  periplasm to cytosol  irreversible | 2 4 6 Trinitrotoluene [periplasm] -> 2 4 6 Trinitrotoluene [cytosol] | several | - | - | -
Trehalose transport via PEP:Pyr PTS (periplasm) | Phosphoenolpyruvate [cytosol] + Trehalose [periplasm] -> Pyruvate [cytosol] + Alpha,alpha'-Trehalose 6-phosphate [cytosol] | several | 2.7.1.69 | NP_249028.1 and NP_253156.1 | -
Tetracycline transport | H+ [periplasm] + Tetracycline [periplasm] -> H+ [cytosol] + Tetracycline [cytosol] | several | - | - | -
Uracil transport in via proton symport (periplasm) | H+ [periplasm] + Uracil [periplasm] -> H+ [cytosol] + Uracil [cytosol] | several | - | NP_249043.1 or NP_250198.1 or NP_251628.1 or NP_253336.1 | -
Urea reversible transport via proton symport  2 H | 2 H+ [periplasm] + Urea [periplasm] -> 2 H+ [cytosol] + Urea [cytosol] | several | - | NP_250188.1 | -
Urea transport via facilitate diffusion (periplasm) | Urea [periplasm] <-> Urea [cytosol] | several | - | NP_252271.1 | -
Vanillateproton symport transport | H+ [periplasm] + Vanillate [periplasm] -> H+ [cytosol] + Vanillate [cytosol] | several | - | NP_253590.1 | -
Vanillinproton symport transport | H+ [periplasm] + Vanillin [periplasm] -> H+ [cytosol] + Vanillin [cytosol] | several | - | NP_253590.1 | -
Xanthine transport in via proton symport (periplasm) | H+ [periplasm] + Xanthine [periplasm] -> H+ [cytosol] + Xanthine [cytosol] | several | - | NP_249043.1 or NP_250198.1 or NP_251628.1 or NP_253336.1 | -
Xanthine reversible transport (periplasm) | Xanthine [periplasm] <-> Xanthine [cytosol] | several | - | - | -
L-xylulose transport in via proton symport (periplasm) | H+ [periplasm] + L-Xylulose [periplasm] -> H+ [cytosol] + L-Xylulose [cytosol] | several | - | NP_252468.1 and NP_252470.1 | -
Zinc transport out via antiport (periplasm) | H+ [periplasm] + Potassium [periplasm] + Zinc [cytosol] -> H+ [cytosol] + Potassium [cytosol] + Zinc [periplasm] | several | - | NP_249088.1 or NP_252895.1 or (NP_248848.1 and NP_252895.1) | -
4-hydroxybenzoate transport out via antiporter | 4-Hydroxybenzoate [cytosol] + H+ [periplasm] -> 4-Hydroxybenzoate [periplasm] + H+ [cytosol] | several | - | NP_251994.1 and NP_251995.1 | -
UHBZ1t LPAREN pp RPAREN | 4-Hydroxybenzoate [periplasm] + H+ [periplasm] -> 4-Hydroxybenzoate [cytosol] + H+ [cytosol] | several | - | NP_248926.1 | -
Autoinducer-2 ABC transporter | ATP [cytosol] + H2O [cytosol] + (2R,4S)-2-methyl-2,3,3,4-tetrahydroxytetrahydrofuran [periplasm] -> ADP [cytosol] + H+ [cytosol] + (2R,4S)-2-methyl-2,3,3,4-tetrahydroxytetrahydrofuran [cytosol] + Phosphate [cytosol] | several | - | - | -
Quorum signal AI-2 exporter | (2R,4S)-2-methyl-2,3,3,4-tetrahydroxytetrahydrofuran [cytosol] -> (2R,4S)-2-methyl-2,3,3,4-tetrahydroxytetrahydrofuran [periplasm] | several | - | NP_249698.1 | -
L-arabinose transport via ABC system (periplasm) | L-Arabinose [periplasm] + ATP [cytosol] + H2O [cytosol] -> ADP [cytosol] + L-Arabinose [cytosol] + H+ [cytosol] + Phosphate [cytosol] | several | 3.6.3.17 | - | -
L-arabinose transport via proton antiport (periplasm) | L-Arabinose [cytosol] + H+ [periplasm] -> L-Arabinose [periplasm] + H+ [cytosol] | several | - | NP_251623.1 or NP_252802.1 or NP_253045.1 | -
Lysine/Cadaverine antiporter (periplasm) | 1,5-Diaminopentane [cytosol] + H+ [periplasm] + L-Lysine [periplasm] -> 1,5-Diaminopentane [periplasm] + H+ [cytosol] + L-Lysine [cytosol] | several | - | NP_253492.1 | -
L-lysine transport out via proton antiport (cytoplasm to periplasm) | H+ [periplasm] + L-Lysine [cytosol] -> H+ [cytosol] + L-Lysine [periplasm] | several | - | NP_253055.1 or NP_253197.1 | -
L-lysine transport via ABC system (periplasm) | ATP [cytosol] + H2O [cytosol] + L-Lysine [periplasm] -> ADP [cytosol] + H+ [cytosol] + L-Lysine [cytosol] + Phosphate [cytosol] | several | 3.6.3.21 | (NP_249947.1 and NP_253762.1) or (NP_249949.1 and NP_253761.1) or (NP_251614.1 and NP_251615.1 and NP_251616.1) or (NP_249579.1 and NP_249580.1 and NP_249581.1 and NP_249583.1) or (NP_251613.1 and NP_251614.1 and NP_251615.1 and NP_251616.1) or (NP_253839.1 and NP_253840.1 and NP_253841.1 and NP_253842.1) | -
L-lysine transport in via proton symport (periplasm) | H+ [periplasm] + L-Lysine [periplasm] -> H+ [cytosol] + L-Lysine [cytosol] | several | - | NP_253318.1 | -
Choline transport via ABC system (periplasm) | ATP [cytosol] + Choline [periplasm] + H2O [cytosol] -> ADP [cytosol] + Choline [cytosol] + H+ [cytosol] + Phosphate [cytosol] | several | - | (NP_252577.1 and NP_252578.1 and NP_252580.1) or (NP_252578.1 and NP_252579.1 and NP_252580.1) or (NP_254063.1 and NP_254064.1 and NP_254065.1) | -
Choline transport via proton antiport (periplasm) | Choline [cytosol] + H+ [periplasm] -> Choline [periplasm] + H+ [cytosol] | several | - | NP_253677.1 | -
Choline  sodium cotransport | Choline [periplasm] + Sodium [periplasm] -> Choline [cytosol] + Sodium [cytosol] | several | - | NP_252622.1 or NP_253978.1 or NP_254062.1 | -
Citrate transport out via proton antiport (periplasm) | Citrate [cytosol] + H+ [periplasm] -> Citrate [periplasm] + H+ [cytosol] | several | - | - | -
Citrate transport via sodium symport  periplasm | Citrate [periplasm] + Sodium [periplasm] -> Citrate [cytosol] + Sodium [cytosol] | several | - | NP_249443.1 and NP_249444.1 and NP_249445.1 | -
Citrate transport via succinate antiport (periplasm) | Citrate [periplasm] + Succinate [cytosol] -> Citrate [cytosol] + Succinate [periplasm] | several | - | - | -
Succinate transport via proton symport (2 H) (periplasm) | 2 H+ [periplasm] + Succinate [periplasm] -> 2 H+ [cytosol] + Succinate [cytosol] | several | - | NP_248809.1 or NP_249874.1 | -
Citrate proton symport periplasm | Citrate [periplasm] + H+ [periplasm] -> Citrate [cytosol] + H+ [cytosol] | several | - | NP_253033.1 or NP_254155.1 or NP_254163.1 | -
Citrate transport periplasm | Citrate [periplasm] -> Citrate [cytosol] | several | - | NP_250897.1 and NP_250899.1 | -
D-carnitine transport via ABC system (periplasm) | ATP [cytosol] + D-Carnitine [periplasm] + H2O [cytosol] -> ADP [cytosol] + D-Carnitine [cytosol] + H+ [cytosol] + Phosphate [cytosol] | several | - | (NP_253781.1 and NP_253782.1) or (NP_253781.1 and NP_253782.1 and NP_253783.1) or (NP_253781.1 and NP_253782.1 and NP_253790.1) | -
L-carnitine/D-carnitine antiporter (periplasm) | D-Carnitine [cytosol] + L-Carnitine [periplasm] -> D-Carnitine [periplasm] + L-Carnitine [cytosol] | several | - | - | -
D-carnitine outward transport (H+ antiport) | D-Carnitine [periplasm] + H+ [periplasm] -> D-Carnitine [cytosol] + H+ [cytosol] | several | - | NP_252398.1 or NP_253033.1 or NP_254057.1 | -
Chromate transport via ABC system (periplasm) | ATP [cytosol] + Chromate [periplasm] + H2O [cytosol] -> ADP [cytosol] + Chromate [cytosol] + H+ [cytosol] + Phosphate [cytosol] | several | - | NP_251942.1 or (NP_248971.1 and NP_248972.1 and NP_248973.1 and NP_248974.1) or (NP_248971.1 and NP_248972.1 and NP_248973.1 and NP_250184.1) | -
Chromate transport out via proton antiport (cytoplasm to periplasm) | Chromate [cytosol] + H+ [periplasm] -> Chromate [periplasm] + H+ [cytosol] | several | - | NP_252979.1 | -
L-cysteine export via ABC system (cytoplasm to periplasm) | ATP [cytosol] + L-Cysteine [cytosol] + H2O [cytosol] -> ADP [cytosol] + L-Cysteine [periplasm] + H+ [cytosol] + Phosphate [cytosol] | several | 3.6.3.21 | NP_250567.1 | -
L-cysteine uptake via ABC system (periplasm) | ATP [cytosol] + L-Cysteine [periplasm] + H2O [cytosol] -> ADP [cytosol] + L-Cysteine [cytosol] + H+ [cytosol] + Phosphate [cytosol] | several | 3.6.3.21 | NP_249004.1 and NP_249005.1 | -
L-cysteine export via facilitated transport | L-Cysteine [cytosol] -> L-Cysteine [periplasm] | several | - | NP_250996.1 or NP_252048.1 or NP_252586.1 or NP_253467.1 | -
D-arabinose transport via ABC system (periplasm) | D Arabinose [periplasm] + ATP [cytosol] + H2O [cytosol] -> ADP [cytosol] + D Arabinose [cytosol] + H+ [cytosol] + Phosphate [cytosol] | several | - | - | -
D-arabinose transport via proton antiport (periplasm) | D Arabinose [cytosol] + H+ [periplasm] -> D Arabinose [periplasm] + H+ [cytosol] | several | - | NP_251623.1 or NP_253045.1 | -
Iron (II) transport via ABC system (GTP) (periplasm) | Fe2+ [periplasm] + GTP [cytosol] + H2O [cytosol] -> Fe2+ [cytosol] + GDP [cytosol] + H+ [cytosol] + Phosphate [cytosol] | several | - | NP_253362.1 | -
Iron(II) transport out via antiport (periplasm) | Fe2+ [cytosol] + H+ [periplasm] + Potassium [periplasm] -> Fe2+ [periplasm] + H+ [cytosol] + Potassium [cytosol] | several | - | NP_252895.1 or (NP_248848.1 and NP_252895.1) | -
Formate transport via proton symport (uptake only, periplasm) | Formate [periplasm] + H+ [periplasm] -> Formate [cytosol] + H+ [cytosol] | several | - | NP_251467.1 | -
Formate transport via diffusion (cytoplasm to periplasm) | Formate [cytosol] -> Formate [periplasm] | several | - | - | -
Oxalate:Formate antiporter (periplasm) | Formate [cytosol] + Oxalate [periplasm] <-> Formate [periplasm] + Oxalate [cytosol] | several | - | - | -
Glycine betaine transport via ABC system (periplasm) | ATP [cytosol] + Glycine betaine [periplasm] + H2O [cytosol] -> ADP [cytosol] + Glycine betaine [cytosol] + H+ [cytosol] + Phosphate [cytosol] | several | - | (NP_253781.1 and NP_253782.1) or (NP_251926.1 and NP_254063.1 and NP_254064.1) or (NP_252577.1 and NP_252578.1 and NP_252580.1) or (NP_252578.1 and NP_252579.1 and NP_252580.1) or (NP_254063.1 and NP_254064.1 and NP_254065.1) | -
Glycine betaine transport via proton antiport (periplasm) | Glycine betaine [cytosol] + H+ [periplasm] -> Glycine betaine [periplasm] + H+ [cytosol] | several | - | NP_253677.1 | -
Glycine betaine transport via proton symport (periplasm) | Glycine betaine [periplasm] + H+ [periplasm] -> Glycine betaine [cytosol] + H+ [cytosol] | several | - | NP_253033.1 | -
Betaine transport  sodium symport | Glycine betaine [periplasm] + Sodium [periplasm] -> Glycine betaine [cytosol] + Sodium [cytosol] | several | - | NP_252622.1 or NP_253978.1 or NP_254062.1 | -
Glycine transport in via sodium symport (periplasm) | Glycine [periplasm] + Sodium [periplasm] -> Glycine [cytosol] + Sodium [cytosol] | several | - | NP_250942.1 or NP_252331.1 | -
Glycine transport via facillitated diffusion | Glycine [cytosol] <-> Glycine [periplasm] | several | - | - | -
L-isoleucine transport via ABC system (periplasm) | ATP [cytosol] + H2O [cytosol] + L-Isoleucine [periplasm] -> ADP [cytosol] + H+ [cytosol] + L-Isoleucine [cytosol] + Phosphate [cytosol] | several | - | NP_252527.1 or (NP_252547.1 and NP_252881.1 and NP_252882.1) or (NP_249761.1 and NP_249762.1 and NP_249763.1 and NP_249764.1 and NP_249765.1) or (NP_253596.1 and NP_253597.1 and NP_253598.1 and NP_253599.1 and NP_253600.1) | -
L-isoleucine transport out via proton antiport (periplasm) | H+ [periplasm] + L-Isoleucine [cytosol] -> H+ [cytosol] + L-Isoleucine [periplasm] | several | - | NP_249838.1 | -
L-isoleucine reversible transport via proton symport (periplasm) | H+ [periplasm] + L-Isoleucine [periplasm] -> H+ [cytosol] + L-Isoleucine [cytosol] | several | - | NP_250281.1 or NP_250661.1 | -
L-leucine transport via ABC system (periplasm) | ATP [cytosol] + H2O [cytosol] + L-Leucine [periplasm] -> ADP [cytosol] + H+ [cytosol] + L-Leucine [cytosol] + Phosphate [cytosol] | several | - | NP_252527.1 or (NP_252547.1 and NP_252881.1 and NP_252882.1) or (NP_249761.1 and NP_249762.1 and NP_249763.1 and NP_249764.1 and NP_249765.1) or (NP_253596.1 and NP_253597.1 and NP_253598.1 and NP_253599.1 and NP_253600.1) | -
L-leucine transport out via proton antiport (periplasm) | H+ [periplasm] + L-Leucine [cytosol] -> H+ [cytosol] + L-Leucine [periplasm] | several | - | NP_249838.1 or NP_253445.1 | -
L-leucine reversible transport via proton symport (periplasm) | H+ [periplasm] + L-Leucine [periplasm] -> H+ [cytosol] + L-Leucine [cytosol] | several | - | NP_250281.1 or NP_250661.1 | -
Malate transport via proton symport (2 H) (periplasm) | 2 H+ [periplasm] + L-Malate [periplasm] -> 2 H+ [cytosol] + L-Malate [cytosol] | several | - | NP_248809.1 or NP_249874.1 | -
L-malate transport out via proton antiport (periplasm) | H+ [periplasm] + L-Malate [cytosol] -> H+ [cytosol] + L-Malate [periplasm] | several | - | - | -
Melibiose transport in via symport (periplasm) | H+ [periplasm] + Melibiose [periplasm] -> H+ [cytosol] + Melibiose [cytosol] | several | - | - | -
Melibiose transport in via antiport (periplasm) | H+ [periplasm] + Melibiose [cytosol] -> H+ [cytosol] + Melibiose [periplasm] | several | - | NP_251623.1 or NP_252802.1 or NP_253045.1 | -
L-methionine transport via ABC system (periplasm) | ATP [cytosol] + H2O [cytosol] + L-Methionine [periplasm] -> ADP [cytosol] + H+ [cytosol] + L-Methionine [cytosol] + Phosphate [cytosol] | several | - | NP_249065.1 or (NP_251039.1 and NP_251040.1 and NP_251041.1) or (NP_252547.1 and NP_252881.1 and NP_252882.1) or (NP_254190.1 and NP_254191.1 and NP_254192.1) | -
L-methionine tranport out via proton antiport (periplasm) | H+ [periplasm] + L-Methionine [cytosol] -> H+ [cytosol] + L-Methionine [periplasm] | several | - | NP_249838.1 or NP_253445.1 | -
Protoheme transport via ABC system  periplasm to cytosol | ATP [cytosol] + H2O [cytosol] + Protoheme [periplasm] -> ADP [cytosol] + H+ [cytosol] + Protoheme [cytosol] + Phosphate [cytosol] | several | - | NP_253393.1 and NP_253394.1 and NP_253395.1 and NP_253396.1 | -
Protoheme transport via ABC system (periplasm) | ATP [cytosol] + H2O [cytosol] + Protoheme [cytosol] -> ADP [cytosol] + H+ [cytosol] + Protoheme [periplasm] + Phosphate [cytosol] | several | 3.6.3.41 | NP_250170.1 or (NP_250166.1 and NP_250167.1 and NP_250168.1) | -
L-phenylalanine reversible transport via proton symport (periplasm) | H+ [periplasm] + L-Phenylalanine [periplasm] -> H+ [cytosol] + L-Phenylalanine [cytosol] | several | - | NP_248911.1 or NP_249557.1 or NP_250683.1 | -
L-phenylalanine transport out (periplasm) | L-Phenylalanine [cytosol] -> L-Phenylalanine [periplasm] | several | - | - | -
L-serine via sodium symport (periplasm) | Sodium [periplasm] + L-Serine [periplasm] -> Sodium [cytosol] + L-Serine [cytosol] | several | - | NP_250732.1 | -
L-serine export via facilitated transport | L-Serine [cytosol] -> L-Serine [periplasm] | several | - | NP_252586.1 | -
Spermidine transport via ABC system (periplasm) | ATP [cytosol] + H2O [cytosol] + Spermidine [periplasm] -> ADP [cytosol] + H+ [cytosol] + Phosphate [cytosol] + Spermidine [cytosol] | several | 3.6.3.31 | NP_249017.1 or (NP_249016.1 and NP_252297.1 and NP_252299.1) or (NP_248894.1 and NP_249016.1 and NP_252297.1 and NP_252299.1) or (NP_248894.1 and NP_252297.1 and NP_252298.1 and NP_252299.1) or (NP_249294.1 and NP_249295.1 and NP_249296.1 and NP_249297.1) | -
Spermidine transport out via proton antiport (periplasm) | H+ [periplasm] + Spermidine [cytosol] -> H+ [cytosol] + Spermidine [periplasm] | several | - | NP_250231.1 and NP_250232.1 | -
L-threonine transport via ABC system (periplasm) | ATP [cytosol] + H2O [cytosol] + L-Threonine [periplasm] -> ADP [cytosol] + H+ [cytosol] + Phosphate [cytosol] + L-Threonine [cytosol] | several | - | NP_252527.1 or (NP_249761.1 and NP_249762.1 and NP_249763.1 and NP_249764.1 and NP_249765.1) | -
L-threonine efflux transport via proton antiport (periplasm) | H+ [periplasm] + L-Threonine [cytosol] -> H+ [cytosol] + L-Threonine [periplasm] | several | - | NP_250051.1 or NP_250311.1 or NP_251400.1 or NP_251619.1 | -
L-threonine  via sodium symport (periplasm) | Sodium [periplasm] + L-Threonine [periplasm] -> Sodium [cytosol] + L-Threonine [cytosol] | several | - | NP_250732.1 | -
L-tryptophan reversible transport via proton symport (periplasm) | H+ [periplasm] + L-Tryptophan [periplasm] -> H+ [cytosol] + L-Tryptophan [cytosol] | several | - | NP_248911.1 or NP_250683.1 or NP_254121.1 | -
L-tryptophan transport out (periplasm) | L-Tryptophan [cytosol] -> L-Tryptophan [periplasm] | several | - | - | -
L-tyrosine reversible transport via proton symport (periplasm) | H+ [periplasm] + L-Tyrosine [periplasm] -> H+ [cytosol] + L-Tyrosine [cytosol] | several | - | NP_248911.1 or NP_249557.1 or NP_250606.1 or NP_250683.1 or NP_252455.1 | -
L-tyrosine transport out (periplasm) | L-Tyrosine [cytosol] -> L-Tyrosine [periplasm] | several | - | - | -
L-valine transport via ABC system (periplasm) | ATP [cytosol] + H2O [cytosol] + L-Valine [periplasm] -> ADP [cytosol] + H+ [cytosol] + Phosphate [cytosol] + L-Valine [cytosol] | several | - | NP_252527.1 or (NP_252547.1 and NP_252881.1 and NP_252882.1) or (NP_249761.1 and NP_249762.1 and NP_249763.1 and NP_249764.1 and NP_249765.1) or (NP_253596.1 and NP_253597.1 and NP_253598.1 and NP_253599.1 and NP_253600.1) | -
L-valine transport out via proton antiport (periplasm) | H+ [periplasm] + L-Valine [cytosol] -> H+ [cytosol] + L-Valine [periplasm] | several | - | NP_249838.1 | -
L-valine reversible transport via proton symport (periplasm) | H+ [periplasm] + L-Valine [periplasm] -> H+ [cytosol] + L-Valine [cytosol] | several | - | NP_250281.1 or NP_250661.1 | -

Subsystem: Transport, Inner Membrane